Glycerolipid metabolism in Neisseria meningitidis
Subsystem of 487.517 (emmamglass/Bacterial_Pathogens_GENRE_Database), a genome-scale metabolic model of Neisseria meningitidis. It holds 4 reactions and 9 genes.
The model file names no subsystems; reactions are grouped by the subsystem or pathway that their identifiers have in BiGG, VMH, KEGG or MetaCyc, so a group may be only a fragment of its pathway.
The model names genes by KEGG entries, such as hsd:SD1D_2114. These are probably homologs, not this organism's own genes.

1. Phosphatidylglycerol:Membrane-Derived-Oligosaccharide-D-Glucose Glycerophosphotransferase, EC 2.7.8.20
   Diglucosyl-diacylglycerol + Phosphatidylglycerol <-> Glycerophosphoglycoglycerolipid + 1,2-Diacyl-sn-glycerol  (cytosol)
   Genes: hsd:SD1D_2114 or cml:BN424_805 or rxy:Rxyl_0854

2. ATP:1,2-diacylglycerol 3-phosphotransferase, EC 2.7.1.107
   1,2-Diacyl-sn-glycerol + ATP <-> 1,2-diacyl-sn-glycerol 3-phosphate + ADP + H+  (cytosol)
   Genes: nme:NMB1558 or apr:Apre_0330

3. Acyl-Coa:1-Acyl-Sn-Glycerol-3-Phosphate 2-O-Acyltransferase, EC 2.3.1.51
   CoA + 2 H+ + 1,2-diacyl-sn-glycerol 3-phosphate <-> 1-Acyl-sn-glycerol 3-phosphate + Acyl-CoA  (cytosol)
   Genes: nma:NMA1504 or nmx:NMA510612_0434

4. acyl-CoA:sn-glycerol-3-phosphate 1-O-acyltransferase, EC 2.3.1.15
   Glycerol-3-phosphate + Acyl-CoA + H+ <-> 1-Acyl-sn-glycerol 3-phosphate + CoA  (cytosol)
   Genes: nma:NMA1261 or nma:NMA0542

Genes: nme:NMB1558, apr:Apre_0330, nma:NMA1261, nma:NMA0542, nma:NMA1504, nmx:NMA510612_0434, hsd:SD1D_2114, cml:BN424_805, rxy:Rxyl_0854